Pantoea_sp_3_5_1 (RamanLab/Metabolic-Modelling-of-the-ISS-Microbiome): Fructose and mannose metabolism
Organism: Pantoea sp. 3.5.1
4 reactions and 4 genes.
The model file names no subsystems; reactions are grouped by the subsystem or pathway that their identifiers have in BiGG, VMH, KEGG or MetaCyc, so a group may be only a fragment of its pathway.

1. ATP:D-fructose-1-phosphate 6-phosphotransferase (rxn01492_c0), EC 2.7.1.56
   ATP + D-fructose-1-phosphate <-> ADP + H+ + D-fructose-1,6-bisphosphate  (cytosol)
   Genes: EP46_01895

2. L-Rhamnose ketol-isomerase (rxn01761_c0), EC 5.3.1.14
   L-Rhamnose <-> L-Rhamnulose  (cytosol)
   Genes: EP46_04955

3. ATP:L-rhamnulose 1-phosphotransferase (rxn02161_c0), EC 2.7.1.5
   ATP + L-Rhamnulose <-> ADP + H+ + L-Rhamnulose 1-phosphate  (cytosol)
   Genes: EP46_04950

4. L-Rhamnulose-1-phosphate lactaldehyde-lyase (rxn01621_c0), EC 4.1.2.19
   L-Rhamnulose 1-phosphate <-> Glycerone-phosphate + L-Lactaldehyde  (cytosol)
   Genes: EP46_04960